KBase model GCF_000259255.1: Lipopolysaccharide biosynthesis
Organism: Helicobacter cetorum MIT 00-7128
18 reactions and 12 genes.
The model file names no subsystems; reactions are grouped by the subsystem or pathway that their identifiers have in BiGG, VMH, KEGG or MetaCyc, so a group may be only a fragment of its pathway.

1. phosphoenolpyruvate:D-arabinose-5-phosphate C-(1-carboxyvinyl)transferase (phosphate-hydrolysing, 2-carboxy-2-oxoethyl-forming) (rxn02331_c0), EC 2.5.1.55, 4.1.2.16
   H2O + Phosphoenolpyruvate + D-Arabinose5-phosphate => Phosphate + 3-Deoxy-D-manno-octulosonate8-phosphate  (cytosol)
   Genes: HCW_RS00015

2. 3-Deoxy-D-manno-octulosonate-8-phosphate 8-phosphohydrolase (rxn02404_c0), EC 3.1.3.45
   H2O + 3-Deoxy-D-manno-octulosonate8-phosphate => Phosphate + KDO  (cytosol)
   Genes: HCW_RS00385

3. CTP:3-deoxy-D-manno-octulosonate cytidylyltransferase (rxn02405_c0), EC 2.7.7.38
   CTP + KDO => PPi + H+ + CMP-KDO  (cytosol)
   Genes: HCW_RS06765

4. CMP-3-deoxy-D-manno-oct-2-ulosonate:(KDO)-lipid IVA 3-deoxy-D-manno-oct-2-ulosonate transferase (rxn03439_c0), EC 2.4.99.13
   CMP-KDO + KDO-lipid IV(A) <=> CMP + H+ + kdo2-lipid iva  (cytosol)
   Genes: HCW_RS05570

5. Endotoxin Synthesis (lauroyl transferase) (rxn06865_c0), EC 2.3.1.-, 2.3.1.241
   kdo2-lipid iva + Dodecanoyl-ACP => Lauroyl-KDO2-lipid IV(A) + ACP  (cytosol)
   Genes: HCW_RS05030

6. Endotoxin Synthesis (myristoyl transferase) (rxn06848_c0), EC 2.3.1.-
   Lauroyl-KDO2-lipid IV(A) + Myristoyl-ACP => kdo2-lipid a + ACP  (cytosol)

7. CMP-3-deoxy-D-manno-oct-2-ulosonate:lipid IVA 3-deoxy-D-manno-oct-2-ulosonate transferase (rxn03182_c0), EC 2.4.99.12
   CMP-KDO + Lipid IV(A) <=> CMP + H+ + KDO-lipid IV(A)  (cytosol)
   Genes: HCW_RS05570

8. (R)-3-Hydroxytetradecanoly-[acyl-carrier-protein]:UDP-N-acetyl-glucosamine 3-O-(3-hydroxytetradecanoyl)transferase (rxn06729_c0), EC 2.3.1.129
   UDP-N-acetylglucosamine + H+ + HMA => UDP-3-O-(beta-hydroxymyristoyl)-N-acetylglucosamine + ACP  (cytosol)
   Genes: HCW_RS01085

9. UDP-3-O-[(3R)-3-hydroxymyristoyl]-N-acetylglucosamine amidohydrolase (rxn03146_c0), EC 3.5.1.108
   H2O + UDP-3-O-(beta-hydroxymyristoyl)-N-acetylglucosamine <=> Acetate + UDP-3-O-(beta-hydroxymyristoyl)-D-glucosamine  (cytosol)
   Genes: HCW_RS03525

10. (3R)-3-hydroxymyristoyl-[acyl-carrier protein]:UDP-3-O-[(3R)-3-hydroxymyristoyl]-alpha-D-glucosamine N-acetyltransferase (rxn06723_c0), EC 2.3.1.191
   UDP-3-O-(beta-hydroxymyristoyl)-D-glucosamine + HMA => UDP-2,3-bis(3-hydroxytetradecanoyl)glucosamine + ACP  (cytosol)
   Genes: HCW_RS03025

11. UDP-2,3-bis(3-hydroxytetradecanoyl)glucosamine:2,3-bis-(3-hydroxytetradecanoyl)-alpha-D-glucosaminyl-1-phosphate 2,3-bis(3-hydroxytetradecanoyl)-glucosaminyltransferase (rxn03159_c0), EC 2.4.1.182
   UDP-2,3-bis(3-hydroxytetradecanoyl)glucosamine + Lipid X <=> UDP + Lipid A disaccharide  (cytosol)
   Genes: HCW_RS05055

12. ATP:2,3,2',3'-tetrakis(3-hydroxytetradecanoyl)-D-glucosaminyl-beta-D-1,6-glucosaminyl-alpha-phosphate 4-O'-phosphotransferase (rxn03181_c0), EC 2.7.1.130
   ATP + Lipid A disaccharide <=> ADP + H+ + Lipid IV(A)  (cytosol)
   Genes: HCW_RS06065

13. UDP-2,3-bis[(3R)-3-hydroxymyristoyl]-alpha-D-glucosamine 2,3-bis[(3R)-3-hydroxymyristoyl]-beta-D-glucosaminyl 1-phosphate phosphohydrolase (rxn03130_c0), EC 3.6.1.54
   H2O + UDP-2,3-bis(3-hydroxytetradecanoyl)glucosamine => 2 H+ + UMP + Lipid X  (cytosol)

14. D-glycero-beta-D-manno-heptose-7-phosphate aldose-ketose-isomerase (rxn03917_c0), EC 5.3.1.28
   Sedoheptulose7-phosphate => D-Glycero-D-manno-heptose7-phosphate  (cytosol)

15. ATP:D-glycero-beta-D-manno-heptose 7-phosphate 1-phosphotransferase (rxn03918_c0), EC 2.7.1.167
   ATP + D-Glycero-D-manno-heptose7-phosphate => ADP + H+ + D-Glycero-D-manno-heptose1-7-bisphosphate  (cytosol)

16. D-glycero-beta-D-manno-heptose 1,7-bisphosphate 7-phosphohydrolase (rxn03919_c0), EC 3.1.3.82
   H2O + D-Glycero-D-manno-heptose1-7-bisphosphate => Phosphate + D-Glycero-D-manno-heptose1-phosphate  (cytosol)
   Genes: HCW_RS05090

17. ATP:D-glycero-beta-D-manno-heptose 1-phosphate adenylyltransferase (rxn03916_c0), EC 2.7.7.70
   ATP + D-Glycero-D-manno-heptose1-phosphate => PPi + ADP-D-glycero-D-manno-heptose  (cytosol)

18. ADP-D-glycero-D-manno-heptose 6-epimerase (rxn03511_c0), EC 5.1.3.20
   ADP-D-glycero-D-manno-heptose <=> ADP-L-glycero-D-manno-heptose  (cytosol)
   Genes: HCW_RS05095

Genes: HCW_RS06065, HCW_RS00015, HCW_RS00385, HCW_RS05090, HCW_RS05055, HCW_RS03025, HCW_RS03525, HCW_RS06765, HCW_RS05030, HCW_RS05570, HCW_RS01085, HCW_RS05095